Biotin metabolism in Staphylococcus vitulinus F1028
Subsystem of AGORA 1.03 Staphylococcus vitulinus F1028, a genome-scale metabolic model of Staphylococcus vitulinus F1028. It holds 3 reactions and 5 genes.

reaction | equation | compartment | EC | gene rule | PMID
biotin-[acetyl-CoA-carboxylase] ligase, irreversible | Biotinyl-5-AMP + Diphosphate → ATP + Biotin + H+ | cytosol | - | g.25042.CDS.1666 | -
biotin-carboxyl-carrier-protein:carbon-dioxide ligase (ADP-forming) | Holocarboxylase (biotin covalent bound to Lys residue of apoC) + ATP + Bicarbonate → ADP + Carboxybiotin-carboxyl-carrier protein + H+ + phosphate | cytosol | - | g.25042.CDS.1718 and g.25042.CDS.1666 and (g.25042.CDS.711 or g.25042.CDS.1566) and g.25042.CDS.1666 | -
Biotin synthase | S-Adenosyl-L-methionine + Dethiobiotin + Sulfur → Biotin + 5-Deoxyadenosine + H+ + L-methionine | cytosol | 2.8.1.6 | g.25042.CDS.2372 | -

Genes: g.25042.CDS.1666, g.25042.CDS.1718, g.25042.CDS.711, g.25042.CDS.1566, g.25042.CDS.2372